Cardiolipin Biosynthesis CL(16:0/20:3(11Z,14Z,17Z)/16:1(9Z)/20:4(5Z,8Z,11Z,14Z)) (SMP0207220)

Organism: Homo sapiens
Category: Metabolite Pathway / Metabolic

Description
Cardiolipin (CL) is an important component of the inner mitochondrial membrane where it constitutes about 20% of the total lipid composition. It is essential for the optimal function of numerous enzymes that are involved in mitochondrial energy metabolism (Wikipedia). Cardiolipin biosynthesis occurs mainly in the mitochondria, but there also exists an alternative synthesis route for CDP-diacylglycerol that takes place in the endoplasmic reticulum. This second route may supplement this pathway. All membrane-localized enzymes are coloured dark green in the image. First, dihydroxyacetone phosphate (or glycerone phosphate) from glycolysis is used by the cytosolic enzyme glycerol-3-phosphate dehydrogenase [NAD(+)] to synthesize sn-glycerol 3-phosphate. Second, the mitochondrial outer membrane enzyme glycerol-3-phosphate acyltransferase esterifies an acyl-group to the sn-1 position of sn-glycerol 3-phosphate to form 1-acyl-sn-glycerol 3-phosphate (lysophosphatidic acid or LPA). Third, the enzyme 1-acyl-sn-glycerol-3-phosphate acyltransferase converts LPA into phosphatidic acid (PA or 1,2-diacyl-sn-glycerol 3-phosphate) by esterifying an acyl-group to the sn-2 position of the glycerol backbone. PA is then transferred to the inner mitochondrial membrane to continue cardiolipin synthesis. Fourth, magnesium-dependent phosphatidate cytidylyltransferase catalyzes the conversion of PA into CDP-diacylglycerol. Fifth, CDP-diacylglycerol--glycerol-3-phosphate 3-phosphatidyltransferase synthesizes phosphatidylglycerophosphate (PGP). Sixth, phosphatidylglycerophosphatase and protein-tyrosine phosphatase dephosphorylates PGP to form phosphatidylglycerol (PG). Last, cardiolipin synthase catalyzes the synthesis of cardiolipin by transferring a phosphatidyl group from a second CDP-diacylglycerol to PG. It requires a divalent metal cation cofactor.

Reactions among these elements
1. Dihydroxyacetone phosphate + NADH => Glycerol 3-phosphate + NAD; catalysed by Glycerol-3-phosphate dehydrogenase [NAD(+)], cytoplasmic (GPD1)

Proteins
Glycerol-3-phosphate dehydrogenase [NAD(+)], cytoplasmic (GPD1, P21695); 1-Acyl-sn-glycerol-3-phosphate acyltransferase epsilon (AGPAT5, Q9NUQ2); Phosphatidate cytidylyltransferase 2 (CDS2, O95674); CDP-diacylglycerol--glycerol-3-phosphate 3-phosphatidyltransferase, mitochondrial (PGS1, Q32NB8); Phosphatidylglycerophosphatase and protein-tyrosine phosphatase 1 (PTPMT1, Q8WUK0); Cardiolipin synthase (CRLS1, Q9UJA2); Glycerol-3-phosphate acyltransferase

Genes in the diagram
GPAM

Metabolites
CDP-DG(16:1(9Z)/20:4(5Z,8Z,11Z,14Z)); Coenzyme A; Cytidine monophosphate; Cytidine triphosphate; Dihydroxyacetone phosphate; Eicosatrienoyl-CoA; Glycerol 3-phosphate; Hydrogen Ion; LysoPA(16:0/0:0); NAD; NADH; PG(16:0/16:0); Phosphate; Pyrophosphate; Water

References
PMID 16678169, PMID 21173190, PMID 22409430, PMID 18238778, PMID 24549054, PMID 7772607, PMID 14702039, PMID 17974005